One subsystem of Diaphorobacter-nitroreducens (paromita98/RECONSTRUCTION-OF-GENOME-SCALE-METABOLIC-MODEL), a genome-scale metabolic model of Diaphorobacter nitroreducens: 25 reactions and 9 genes.

1. (3R)-3-Hydroxybutanoyl-[acyl-carrier-protein] hydro-lyase, EC 4.2.1.59, 4.2.1.58, 4.2.1.60, 4.2.1.61
   (R)-3-Hydroxybutanoyl-[acyl-carrier protein] => H2O + But-2-enoyl-[acyl-carrier protein]  (cytosol)
   Genes: NZ_CP016278_1_1669303_1668869 or NZ_CP016278_1_2683943_2683434

2. 3-hydroxyacyl-[acyl-carrier-protein] dehydratase (n-C4:0), EC 4.2.1.59, 4.2.1.58, 4.2.1.60, 4.2.1.61
   (R)-3-Hydroxyacyl-[acyl-carrier protein] <=> H2O + But-2-enoyl-[acyl-carrier protein]  (cytosol)
   Genes: NZ_CP016278_1_1669303_1668869 or NZ_CP016278_1_2683943_2683434

3. (3R)-3-Hydroxybutanoyl-[acyl-carrier-protein] hydro-lyase, EC 2.3.1.86
   D-3-Hydroxyhexanoyl-[acp] <=> H2O + (2E)-Hexenoyl-[acp]  (cytosol)
   Genes: NZ_CP016278_1_1669303_1668869 or NZ_CP016278_1_2143657_2142218 or NZ_CP016278_1_2519788_2518397 or NZ_CP016278_1_2683943_2683434 or NZ_CP016278_1_291452_293074 or NZ_CP016278_1_3121059_3119557 or NZ_CP016278_1_3744512_3746128 or NZ_CP016278_1_676449_678056

4. (3R)-3-Hydroxypalmitoyl-[acyl-carrier-protein] hydro-lyase, EC 2.3.1.86
   R-3-hydroxypalmitoyl-acyl-carrierprotein- <=> H2O + (2E)-Hexadecenoyl-[acp]  (cytosol)
   Genes: NZ_CP016278_1_1669303_1668869 or NZ_CP016278_1_2143657_2142218 or NZ_CP016278_1_2519788_2518397 or NZ_CP016278_1_2683943_2683434 or NZ_CP016278_1_291452_293074 or NZ_CP016278_1_3121059_3119557 or NZ_CP016278_1_3744512_3746128 or NZ_CP016278_1_676449_678056

5. (3R)-3-Hydroxybutanoyl-[acyl-carrier-protein] hydro-lyase, EC 2.3.1.86
   (R)-3-Hydroxyoctanoyl-[acyl-carrier protein] => H2O + (2E)-Octenoyl-[acp]  (cytosol)
   Genes: NZ_CP016278_1_1669303_1668869 or NZ_CP016278_1_2143657_2142218 or NZ_CP016278_1_2519788_2518397 or NZ_CP016278_1_2683943_2683434 or NZ_CP016278_1_291452_293074 or NZ_CP016278_1_3121059_3119557 or NZ_CP016278_1_3744512_3746128 or NZ_CP016278_1_676449_678056

6. (3R)-3-Hydroxypalmitoyl-[acyl-carrier-protein] hydro-lyase, EC 2.3.1.86
   HMA <=> H2O + (2E)-Tetradecenoyl-[acp]  (cytosol)
   Genes: NZ_CP016278_1_1669303_1668869 or NZ_CP016278_1_2143657_2142218 or NZ_CP016278_1_2519788_2518397 or NZ_CP016278_1_2683943_2683434 or NZ_CP016278_1_291452_293074 or NZ_CP016278_1_3121059_3119557 or NZ_CP016278_1_3744512_3746128 or NZ_CP016278_1_676449_678056

7. (3R)-3-Hydroxypalmitoyl-[acyl-carrier-protein]:NADP+ oxidoreductase, EC 2.3.1.86
   NADP + R-3-hydroxypalmitoyl-acyl-carrierprotein- <=> H+ + NADPH + 3-oxohexadecanoyl-acp  (cytosol)
   Genes: NZ_CP016278_1_131972_132709 or NZ_CP016278_1_2143657_2142218 or NZ_CP016278_1_2519788_2518397 or NZ_CP016278_1_291452_293074 or NZ_CP016278_1_3121059_3119557 or NZ_CP016278_1_3744512_3746128 or NZ_CP016278_1_676449_678056

8. (3R)-3-Hydroxyhexanoyl-[acyl-carrier-protein]:NADP+ oxidoreductase, EC 2.3.1.86
   NADP + D-3-Hydroxyhexanoyl-[acp] <=> H+ + NADPH + 3-Oxohexanoyl-[acp]  (cytosol)
   Genes: NZ_CP016278_1_131972_132709 or NZ_CP016278_1_2143657_2142218 or NZ_CP016278_1_2519788_2518397 or NZ_CP016278_1_291452_293074 or NZ_CP016278_1_3121059_3119557 or NZ_CP016278_1_3744512_3746128 or NZ_CP016278_1_676449_678056

9. (3R)-3-Hydroxydecanoyl-[acyl-carrier-protein]:NADP+ oxidoreductase, EC 2.3.1.86
   H+ + NADPH + 3-oxodecanoyl-acp => NADP + (R)-3-Hydroxydecanoyl-[acyl-carrier protein]  (cytosol)
   Genes: NZ_CP016278_1_131972_132709 or NZ_CP016278_1_2143657_2142218 or NZ_CP016278_1_2519788_2518397 or NZ_CP016278_1_291452_293074 or NZ_CP016278_1_3121059_3119557 or NZ_CP016278_1_3744512_3746128 or NZ_CP016278_1_676449_678056

10. (3R)-3-Hydroxybutanoyl-[acyl-carrier-protein] hydro-lyase, EC 2.3.1.86
   (R)-3-Hydroxydecanoyl-[acyl-carrier protein] <=> H2O + (2E)-Decenoyl-[acp]  (cytosol)
   Genes: NZ_CP016278_1_1669303_1668869 or NZ_CP016278_1_2143657_2142218 or NZ_CP016278_1_2519788_2518397 or NZ_CP016278_1_2683943_2683434 or NZ_CP016278_1_291452_293074 or NZ_CP016278_1_3121059_3119557 or NZ_CP016278_1_3744512_3746128 or NZ_CP016278_1_676449_678056

11. (3R)-3-Hydroxybutanoyl-[acyl-carrier protein]:NADP+ oxidoreductase, EC 2.3.1.86
   NADP + (R)-3-Hydroxybutanoyl-[acyl-carrier protein] <=> H+ + NADPH + Acetoacetyl-ACP  (cytosol)
   Genes: NZ_CP016278_1_131972_132709 or NZ_CP016278_1_2143657_2142218 or NZ_CP016278_1_2519788_2518397 or NZ_CP016278_1_291452_293074 or NZ_CP016278_1_3121059_3119557 or NZ_CP016278_1_3744512_3746128 or NZ_CP016278_1_676449_678056

12. (3R)-3-Hydroxydodecanoyl-[acyl-carrier-protein]:NADP+ oxidoreductase, EC 2.3.1.86
   NADP + D-3-Hydroxydodecanoyl-[acp] <=> H+ + NADPH + 3-oxododecanoyl-acp  (cytosol)
   Genes: NZ_CP016278_1_131972_132709 or NZ_CP016278_1_2143657_2142218 or NZ_CP016278_1_2519788_2518397 or NZ_CP016278_1_291452_293074 or NZ_CP016278_1_3121059_3119557 or NZ_CP016278_1_3744512_3746128 or NZ_CP016278_1_676449_678056

13. (3R)-3-Hydroxyoctanoyl-[acyl-carrier-protein]:NADP+ oxidoreductase, EC 2.3.1.86
   NADP + (R)-3-Hydroxyoctanoyl-[acyl-carrier protein] <=> H+ + NADPH + 3-oxooctanoyl-acp  (cytosol)
   Genes: NZ_CP016278_1_131972_132709 or NZ_CP016278_1_2143657_2142218 or NZ_CP016278_1_2519788_2518397 or NZ_CP016278_1_291452_293074 or NZ_CP016278_1_3121059_3119557 or NZ_CP016278_1_3744512_3746128 or NZ_CP016278_1_676449_678056

14. (3R)-3-Hydroxytetradecanoyl-[acyl-carrier-protein]:NADP+ oxidoreductase, EC 2.3.1.86
   NADP + HMA <=> H+ + NADPH + 3-oxotetradecanoyl-acp  (cytosol)
   Genes: NZ_CP016278_1_131972_132709 or NZ_CP016278_1_2143657_2142218 or NZ_CP016278_1_2519788_2518397 or NZ_CP016278_1_291452_293074 or NZ_CP016278_1_3121059_3119557 or NZ_CP016278_1_3744512_3746128 or NZ_CP016278_1_676449_678056

15. (3R)-3-Hydroxypalmitoyl-[acyl-carrier protein] hydro-lyase, EC 4.2.1.59, 4.2.1.58, 4.2.1.60, 4.2.1.61
   R-3-hydroxypalmitoyl-acyl-carrierprotein- <=> H2O + 2-Hexadecenoyl-[acyl-carrier protein]  (cytosol)
   Genes: NZ_CP016278_1_1669303_1668869 or NZ_CP016278_1_2683943_2683434

16. 3-oxoacyl-[acyl-carrier-protein] reductase (n-C12:1), EC 1.1.1.100
   H+ + NADPH + 3-oxo-cis-dodec-5-enoyl-[acyl-carrier protein] <=> NADP + (R)-3-hydroxy-cis-dodec-5-enoyl-[acyl-carrier protein]  (cytosol)
   Genes: NZ_CP016278_1_131972_132709

17. 3-hydroxyacyl-[acyl-carrier-protein] dehydratase (n-C12:1), EC 4.2.1.59, 4.2.1.58, 4.2.1.60, 4.2.1.61
   (R)-3-hydroxy-cis-dodec-5-enoyl-[acyl-carrier protein] => H2O + trans-3-cis-5-dodecenoyl-[acyl-carrier protein]  (cytosol)
   Genes: NZ_CP016278_1_1669303_1668869 or NZ_CP016278_1_2683943_2683434

18. 3-oxoacyl-[acyl-carrier-protein] reductase (n-C14:1), EC 1.1.1.100
   H+ + NADPH + 3-oxo-cis-myristol-7-eoyl-[acyl-carrier protein] <=> NADP + (R)-3-hydroxy-cis-myristol-7-eoyl-[acyl-carrier protein]  (cytosol)
   Genes: NZ_CP016278_1_131972_132709

19. 3-hydroxyacyl-[acyl-carrier-protein] dehydratase (n-C14:1), EC 4.2.1.59, 4.2.1.58, 4.2.1.60, 4.2.1.61
   (R)-3-hydroxy-cis-myristol-7-eoyl-[acyl-carrier protein] => H2O + trans-3-cis-7-myristoleoyl-[acyl-carrier protein]  (cytosol)
   Genes: NZ_CP016278_1_1669303_1668869 or NZ_CP016278_1_2683943_2683434

20. 3-oxoacyl-[acyl-carrier-protein] reductase (n-C16:1), EC 1.1.1.100
   H+ + NADPH + 3-oxo-cis-palm-9-eoyl-[acyl-carrier protein] <=> NADP + (R)-3-hydroxy-cis-palm-9-eoyl-[acyl-carrier protein]  (cytosol)
   Genes: NZ_CP016278_1_131972_132709

21. 3-hydroxyacyl-[acyl-carrier-protein] dehydratase (n-C16:1), EC 4.2.1.59, 4.2.1.58, 4.2.1.60, 4.2.1.61
   (R)-3-hydroxy-cis-palm-9-eoyl-[acyl-carrier protein] => H2O + trans-3-cis-9-palmitoleoyl-[acyl-carrier protein]  (cytosol)
   Genes: NZ_CP016278_1_1669303_1668869 or NZ_CP016278_1_2683943_2683434

22. 3-oxoacyl-[acyl-carrier-protein] reductase (n-C18:0), EC 1.1.1.100
   H+ + NADPH + 3-Oxooctadecanoyl-[acyl-carrier protein] <=> NADP + R-3-Hydroxyoctadecanoyl-acyl-carrierprotein-  (cytosol)
   Genes: NZ_CP016278_1_131972_132709

23. 3-hydroxyacyl-[acyl-carrier-protein] dehydratase (n-C18:0), EC 4.2.1.59, 4.2.1.58, 4.2.1.60, 4.2.1.61
   R-3-Hydroxyoctadecanoyl-acyl-carrierprotein- => H2O + trans-octadec-2-enoyl-[acyl-carrier protein]  (cytosol)
   Genes: NZ_CP016278_1_1669303_1668869 or NZ_CP016278_1_2683943_2683434

24. 3-oxoacyl-[acyl-carrier-protein] reductase (n-C18:1), EC 1.1.1.100
   H+ + NADPH + 3-oxo-cis-vacc-11-enoyl-[acyl-carrier protein] <=> NADP + (R)-3-hydroxy-cis-vacc-11-enoyl-[acyl-carrier protein]  (cytosol)
   Genes: NZ_CP016278_1_131972_132709

25. 3-hydroxyacyl-[acyl-carrier-protein] dehydratase (n-C18:1), EC 4.2.1.59, 4.2.1.58, 4.2.1.60, 4.2.1.61
   (R)-3-hydroxy-cis-vacc-11-enoyl-[acyl-carrier protein] => H2O + trans-3-cis-11-vacceoyl-[acyl-carrier protein]  (cytosol)
   Genes: NZ_CP016278_1_1669303_1668869 or NZ_CP016278_1_2683943_2683434

Subsystem: PWY-8427